Terpenoid backbone biosynthesis in Coprothermobacter proteolyticus DSM 5265
Subsystem of KBase model GCF_000020945.1, a genome-scale metabolic model of Coprothermobacter proteolyticus DSM 5265. It holds 12 reactions and 5 genes.
The model file names no subsystems; reactions are grouped by the subsystem or pathway that their identifiers have in BiGG, VMH, KEGG or MetaCyc, so a group may be only a fragment of its pathway.

reaction | equation | compartment | EC | gene rule | PMID
rxn04996_c0: dimethyallyl diphosphate:NADP+ oxidoreductase | NADPH + H+ + 1-Hydroxy-2-methyl-2-butenyl 4-diphosphate => H2O + NADP + DMAPP | cytosol | 1.17.1.2 | COPRO5265_RS03745 | -
rxn01213_c0: Dimethylallyl-diphosphate:isopentenyl-diphosphate | Isopentenyldiphosphate + DMAPP => PPi + H+ + Geranyldiphosphate | cytosol | 2.5.1.1 | - | -
rxn01466_c0: Geranyl-diphosphate:isopentenyl-diphosphate geranyltrans-transferase | Isopentenyldiphosphate + Geranyldiphosphate => PPi + H+ + Farnesyldiphosphate | cytosol | 2.5.1.10 | - | -
rxn09345_c0: Undecaprenyl diphosphate synthase | 8 Isopentenyldiphosphate + Farnesyldiphosphate <=> 8 PPi + 8 H+ + Bactoprenyl diphosphate | cytosol | 2.5.1.31 | COPRO5265_RS05340 | -
rxn13477_c0: (2E,6E)-farnesyl-diphosphate:isopentenyl-diphosphate farnesyltranstransferase (adding 3 isopentenyl units) | 3 Isopentenyldiphosphate + Farnesyldiphosphate => 3 PPi + 3 H+ + all-trans-Hexaprenyl diphosphate | cytosol | 2.5.1.83 | - | -
rxn03958_c0: 1-Deoxy-D-xylulose-5-phosphate isomeroreductase | NADP + 2-C-methyl-D-erythritol4-phosphate <=> NADPH + H+ + 1-deoxy-D-xylulose5-phosphate | cytosol | 1.1.1.267 | COPRO5265_RS03470 | -
rxn08352_c0: 1-hydroxy-2-methyl-2-(E)-butenyl 4-diphosphate reductase (dmpp) | NADH + H+ + 1-Hydroxy-2-methyl-2-butenyl 4-diphosphate => H2O + NAD + DMAPP | cytosol | 1.17.1.2 | COPRO5265_RS03745 | -
rxn08756_c0: isopentenyl-diphosphate:NAD+ oxidoreductase | NADH + H+ + 1-Hydroxy-2-methyl-2-butenyl 4-diphosphate => H2O + NAD + Isopentenyldiphosphate | cytosol | 1.17.1.2 | COPRO5265_RS03745 | -
rxn03907_c0: CTP: 2-C-Methyl-D-erythritol 4-phosphate cytidylyltransferase | CTP + 2-C-methyl-D-erythritol4-phosphate <=> PPi + 4--cytidine5-diphospho-2-C-methyl-D-erythritol | cytosol | 2.7.7.60 | COPRO5265_RS04070 | -
rxn03908_c0: ATP:4-(Cytidine 5'-diphospho)-2-C-methyl-D-erythritol 2-phosphotransferase | ATP + 4--cytidine5-diphospho-2-C-methyl-D-erythritol <=> ADP + H+ + 2-phospho-4--cytidine5-diphospho-2-C-methyl-D-erythritol | cytosol | 2.7.1.148 | COPRO5265_RS06075 | -
rxn03910_c0: 2-Phospho-4-(cytidine 5'-diphospho)-2-C-methyl-D-erythritol CMP-lyase (cyclizing) | 2-phospho-4--cytidine5-diphospho-2-C-methyl-D-erythritol <=> CMP + 2-C-methyl-D-erythritol2-4-cyclodiphosphate | cytosol | 4.6.1.12 | COPRO5265_RS04070 | -
rxn04113_c0: isopentenyl-diphosphate:NAD(P)+ oxidoreductase | NADPH + H+ + 1-Hydroxy-2-methyl-2-butenyl 4-diphosphate => H2O + NADP + Isopentenyldiphosphate | cytosol | 1.17.1.2 | COPRO5265_RS03745 | -